Lactobacillus rhamnosus strain Lrh45 (Tjmoutinho/Lactobacillus): Anthocyanin biosynthesis
Organism: Lacticaseibacillus rhamnosus
6 reactions and 1 gene.
The model file names no subsystems; reactions are grouped by the subsystem or pathway that their identifiers have in BiGG, VMH, KEGG or MetaCyc, so a group may be only a fragment of its pathway.

1. hydroxycinnamoyl-CoA:anthocyanidin 3,5-diglucoside 5-O-glucoside-6'''-O-hydroxycinnamoyltransferase (rxn07670_c), EC 2.3.1.153
   4-Coumaroyl-CoA + Pelargonin <-> CoA + Pelargonidin 3-O-beta-D-glucoside 5-O-(6-coumaroyl-beta-D-glucoside)  (cytosol)
   Genes: 47715_._174_._peg_._592

2. hydroxycinnamoyl-CoA:anthocyanidin 3,5-diglucoside 5-O-glucoside-6'''-O-hydroxycinnamoyltransferase (rxn07721_c), EC 2.3.1.153
   Caffeoyl-CoA + Cyanin <-> CoA + Cyanidin 3-glucoside 5-caffeoylglucoside  (cytosol)
   Genes: 47715_._174_._peg_._592

3. hydroxycinnamoyl-CoA:anthocyanidin 3,5-diglucoside 5-O-glucoside-6'''-O-hydroxycinnamoyltransferase (rxn07734_c), EC 2.3.1.153
   Caffeoyl-CoA + Delphin <-> CoA + Delphinidin 3-glucoside 5-caffoyl-glucoside  (cytosol)
   Genes: 47715_._174_._peg_._592

4. hydroxycinnamoyl-CoA:anthocyanidin 3,5-diglucoside 5-O-glucoside-6'''-O-hydroxycinnamoyltransferase (rxn07673_c), EC 2.3.1.153
   4-Coumaroyl-CoA + Delphin <-> CoA + Delphinidin 3-O-beta-D-glucoside 5-O-(6-coumaroyl-beta-D-glucoside)  (cytosol)
   Genes: 47715_._174_._peg_._592

5. hydroxycinnamoyl-CoA:anthocyanidin 3,5-diglucoside 5-O-glucoside-6'''-O-hydroxycinnamoyltransferase (rxn07720_c), EC 2.3.1.153
   Caffeoyl-CoA + Pelargonin <-> CoA + Pelargonidin 3-glucoside 5-caffeoylglucoside  (cytosol)
   Genes: 47715_._174_._peg_._592

6. hydroxycinnamoyl-CoA:anthocyanidin 3,5-diglucoside 5-O-glucoside-6'''-O-hydroxycinnamoyltransferase (rxn07672_c), EC 2.3.1.153
   4-Coumaroyl-CoA + Cyanin <-> CoA + Cyanidin 3-O-beta-D-glucoside 5-O-(6-coumaroyl-beta-D-glucoside)  (cytosol)
   Genes: 47715_._174_._peg_._592